Path2Models BMID000000142299: Lysine biosynthesis
Organism: Butyrivibrio fibrisolvens 16/4
15 reactions and 14 genes.
The model assigns no subsystems; reactions are grouped by the KEGG pathway of their KEGG reaction, so a group may be only a fragment of its pathway. Arrows are two-way because the pipeline did not curate directions.

1. ATP:L-aspartate 4-phosphotransferase, EC 2.7.2.4
   ATP + L-aspartate(1-) <-> 4-phosphonato-L-aspartic acid(2-) + ADP  (intracellular)
   Genes: CIY_00510

2. L-Aspartate-4-semialdehyde:NADP+ oxidoreductase (phosphorylating), EC 1.2.1.11
   H(+) + 4-phosphonato-L-aspartic acid(2-) + NADPH <-> L-aspartate 4-semialdehyde + NADP(+) + phosphate  (intracellular)
   Genes: CIY_16710

3. L-Homoserine:NAD+ oxidoreductase, EC 1.1.1.3
   H(+) + NADH(2-) + L-aspartate 4-semialdehyde <-> L-homoserine zwitterion + NAD(+)  (intracellular)
   Genes: CIY_02450

4. L-homoserine:NADP+ oxidoreductase, EC 1.1.1.3
   H(+) + L-aspartate 4-semialdehyde + NADPH <-> L-homoserine zwitterion + NADP(+)  (intracellular)
   Genes: CIY_02450

5. 2,3,4,5-Tetrahydrodipicolinate:NADP+ oxidoreductase, EC 1.3.1.26
   H(+) + NADPH + (S)-2,3-dihydrodipicolinate <-> (S)-2,3,4,5-tetrahydrodipicolinate(2-) + NADP(+)  (intracellular)
   Genes: CIY_07450

6. meso-2,6-diaminoheptanedioate:NADP+ oxidoreductase (deaminating), EC 1.4.1.16
   H2O + NADP(+) + meso-2,6-diaminopimelic acid dizwitterion <-> H(+) + NH4(+) + (S)-2-amino-6-oxopimelate + NADPH  (intracellular)
   Genes: CIY_14290

7. LL-2,6-diaminoheptanedioate:2-oxoglutarate aminotransferase, EC 2.6.1.83
   H(+) + H2O + (S)-2,3,4,5-tetrahydrodipicolinate(2-) + L-glutamate <-> 2-oxoglutarate + (2S,6S)-2,6-diaminopimelic acid dizwitterion  (intracellular)
   Genes: CIY_02000

8. LL-2,6-Diaminoheptanedioate 2-epimerase, EC 5.1.1.7
   (2S,6S)-2,6-diaminopimelic acid dizwitterion <-> meso-2,6-diaminopimelic acid dizwitterion  (intracellular)
   Genes: CIY_28890

9. meso-2,6-diaminoheptanedioate carboxy-lyase (L-lysine-forming), EC 4.1.1.20
   H(+) + meso-2,6-diaminopimelic acid dizwitterion <-> CO(2) + L-lysinium(1+)  (intracellular)
   Genes: CIY_24910

10. UDP-N-acetylmuramoyl-L-alanyl-D-glutamate:(L)-meso-2,6-diaminoheptanedioate gamma-ligase (ADP-forming), EC 6.3.2.13
   H(+) + UDP-N-acetylmuramoyl-L-alanyl-D-gamma-glutamyl-meso-2,6-diaminoheptanedioate(4-) + ADP + phosphate <-> ATP + meso-2,6-diaminopimelic acid dizwitterion + UDP-N-acetylmuramoyl-L-alanyl-D-glutamate(4-)  (intracellular)
   Genes: CIY_28880

11. N-Succinyl-L-2,6-diaminoheptanedioate:2-oxoglutarate amino-transferase, EC 2.6.1.17
   L-2-succinylamino-6-oxoheptanedioate(3-) + L-glutamate <-> N-(3-carboxylatopropionyl)-LL-2,6-diaminopimelate(2-) + 2-oxoglutarate  (intracellular)
   Genes: CIY_21840

12. 2,3,4,5-Tetrahydrodipicolinate:NAD+ oxidoreductase, EC 1.3.1.26
   H(+) + NADH(2-) + (S)-2,3-dihydrodipicolinate <-> (S)-2,3,4,5-tetrahydrodipicolinate(2-) + NAD(+)  (intracellular)
   Genes: CIY_07450

13. L-aspartate-4-semialdehyde hydro-lyase [adding pyruvate and cyclizing; (2S,4S)-4-hydroxy-2,3,4,5-tetrahydrodipicolinate-forming], EC 4.3.3.-, 4.3.3.7
   pyruvate + L-aspartate 4-semialdehyde <-> H(+) + H2O + (4S)-4-hydroxy-2,3,4,5-tetrahydro-(2S)-dipicolinate  (intracellular)
   Genes: CIY_03570 or CIY_28870

14. UDP-N-acetylmuramoyl-L-alanyl-D-glutamyl-meso-2,6-diaminoheptanedioate:D-alanyl-D-alanine ligase(ADP-forming), EC 6.3.2.10, 6.3.2.15
   H(+) + UDP-N-acetylmuramoyl-L-alanyl-D-glutamyl-6-carboxy-L-lysyl-D-alanyl-D-alanine + ADP + phosphate <-> UDP-N-acetylmuramoyl-L-alanyl-D-gamma-glutamyl-meso-2,6-diaminoheptanedioate(4-) + ATP + D-alanyl-D-alanine  (intracellular)
   Genes: CIY_03990

15. 2-Hydroxybutane-1,2,4-tricarboxylate hydro-lyase, EC 4.2.1.114, 4.2.1.36, 4.2.1.79
   H2O + but-1-ene-1,2,4-tricarboxylate <-> (2R)-homocitrate  (intracellular)
   Genes: CIY_30960